One subsystem of EMBL GEMs Clostridium botulinum B str Eklund 17B NRP, a genome-scale metabolic model of Clostridium botulinum B str Eklund 17B NRP: 60 reactions and 1 gene.
The model file names no subsystems; reactions are grouped by the subsystem or pathway that their identifiers have in BiGG, VMH, KEGG or MetaCyc, so a group may be only a fragment of its pathway.

reaction | equation | compartment | EC | gene rule | PMID
LalaDgluMdapDala (pentapeptide) transport via diffusion (extracellular to periplasm) | L-alanine-D-glutamate-meso-2,6-diaminoheptanedioate-D-alanine [extracellular space] <=> L-alanine-D-glutamate-meso-2,6-diaminoheptanedioate-D-alanine [periplasm] | several | - | - | -
N-Acetyl-D-glucosamine transport via diffusion (extracellular to periplasm) | N-Acetyl-D-glucosamine [extracellular space] <=> N-Acetyl-D-glucosamine [periplasm] | several | - | - | -
Acetate transport via diffusion (extracellular to periplasm) | Acetate [extracellular space] <=> Acetate [periplasm] | several | - | WP_012422968.1 | -
Adenine transport via diffusion (extracellular to periplasm) | Adenine [extracellular space] <=> Adenine [periplasm] | several | - | - | -
GlcNAc-anhMurNAc transport via diffusion (extracellular to periplasm) | N-Acetyl-D-glucosamine(anhydrous)N-Acetylmuramic acid [extracellular space] <=> N-Acetyl-D-glucosamine(anhydrous)N-Acetylmuramic acid [periplasm] | several | - | - | -
L-arginine transport via diffusion (extracellular to periplasm) | L-Arginine [extracellular space] <=> L-Arginine [periplasm] | several | - | - | -
L-ascorbate transport via diffusion (extracellular to periplasm) | L-Ascorbate [extracellular space] <=> L-Ascorbate [periplasm] | several | - | - | -
Butyrate transport via diffusion (extracellular to periplasm) | Butyrate (n-C4:0) [extracellular space] <=> Butyrate (n-C4:0) [periplasm] | several | - | WP_012422968.1 | -
Calcium (Ca+2) transport via diffusion (extracellular to periplasm) | Calcium [extracellular space] <=> Calcium [periplasm] | several | 3.6.3.8 | WP_012422968.1 | -
Cadmium (Cd+2) transport via diffusion (extracellular to periplasm) | Cadmium [extracellular space] <=> Cadmium [periplasm] | several | - | WP_012422968.1 | -
Choline transport via diffusion (extracellular to periplasm) | Choline [extracellular space] <=> Choline [periplasm] | several | - | - | -
Chloride (Cl-1) transport via diffusion (extracellular to periplasm) | Chloride [extracellular space] <=> Chloride [periplasm] | several | - | WP_012422968.1 | -
CO2 transport via diffusion (extracellular to periplasm) | CO2 [extracellular space] <=> CO2 [periplasm] | several | - | WP_012422968.1 | -
Cobalt (Co+2) transport via diffusion (extracellular to periplasm) | Co2+ [extracellular space] <=> Co2+ [periplasm] | several | - | WP_012422968.1 | -
Copper (Cu+2) transport via diffusion (extracellular to periplasm) | Cu2+ [extracellular space] <=> Cu2+ [periplasm] | several | - | WP_012422968.1 | -
L-cysteine transport via diffusion (extracellular to periplasm) | L-Cysteine [extracellular space] <=> L-Cysteine [periplasm] | several | - | - | -
Ethanolamine transport via diffusion (extracellular) | Ethanolamine [extracellular space] <=> Ethanolamine [periplasm] | several | - | - | -
Ethanol transport via diffusion (extracellular to periplasm) | Ethanol [extracellular space] <=> Ethanol [periplasm] | several | - | WP_012422968.1 | -
Fructose 6-phosphate transport via diffusion (extracellular to periplasm) | D-Fructose 6-phosphate [extracellular space] <=> D-Fructose 6-phosphate [periplasm] | several | - | - | -
Formaldehyde transport via diffusion (extracellular to periplasm) | Formaldehyde [extracellular space] <=> Formaldehyde [periplasm] | several | - | - | -
Iron (II) transport via diffusion (extracellular to periplasm) | Fe2+ [extracellular space] <=> Fe2+ [periplasm] | several | - | WP_012422968.1 | -
Iron (III) transport via diffusion (extracellular to periplasm) | Fe3+ [extracellular space] <=> Fe3+ [periplasm] | several | - | WP_012422968.1 | -
Formate transport via diffusion (extracellular to periplasm) | Formate [extracellular space] <=> Formate [periplasm] | several | - | WP_012422968.1 | -
D-fructose transport via diffusion (extracellular to periplasm) | D-Fructose [extracellular space] <=> D-Fructose [periplasm] | several | - | - | -
Glycero-3-phosphocholine transport via diffusion (extracellular to periplasm) | Sn-Glycero-3-phosphocholine [extracellular space] <=> Sn-Glycero-3-phosphocholine [periplasm] | several | - | - | -
Glycero-3-phospho-1-inositol transport via diffusion (extracellular to periplasm) | Sn-Glycero-3-phospho-1-inositol [extracellular space] <=> Sn-Glycero-3-phospho-1-inositol [periplasm] | several | - | - | -
Glycerophosphserine transport via diffusion (extracellular to periplasm) | Glycerophosphoserine [extracellular space] <=> Glycerophosphoserine [periplasm] | several | - | - | -
Glucose 6-phosphate transport via diffusion (extracellular to periplasm) | D-Glucose 6-phosphate [extracellular space] <=> D-Glucose 6-phosphate [periplasm] | several | - | - | -
D-galactose transport via diffusion (extracellular to periplasm) | D-Galactose [extracellular space] <=> D-Galactose [periplasm] | several | - | - | -
D-glucosamine 6-phosphate transport via diffusion (extracellular to periplasm) | D-Glucosamine 6-phosphate [extracellular space] <=> D-Glucosamine 6-phosphate [periplasm] | several | - | - | -
D-glucuronat transport via diffusion (extracellular to periplasm) | D-Glucuronate [extracellular space] <=> D-Glucuronate [periplasm] | several | - | WP_012422968.1 | -
Glycerol-3-phosphate transport via diffusion (extracellular to periplasm) | Glycerol 3-phosphate [extracellular space] <=> Glycerol 3-phosphate [periplasm] | several | - | - | -
Glycerol transport via diffusion (extracellular to periplasm) | Glycerol [extracellular space] <=> Glycerol [periplasm] | several | - | WP_012422968.1 | -
H2O transport via diffusion (extracellular to periplasm) | H2O [extracellular space] <=> H2O [periplasm] | several | - | WP_012422968.1 (can also be spontaneous) | -
Hydrogen transport via diffusion (extracellular to periplasm) | H2 [extracellular space] <=> H2 [periplasm] | several | - | WP_012422968.1 | -
Proton transport via diffusion (extracellular to periplasm) | H+ [extracellular space] <=> H+ [periplasm] | several | - | WP_012422968.1 | -
Hypoxanthine transport via diffusion (extracellular to periplasm) | Hypoxanthine [extracellular space] <=> Hypoxanthine [periplasm] | several | - | WP_012422968.1 | -
L-isoleucine transport via diffusion (extracellular to periplasm) | L-Isoleucine [extracellular space] <=> L-Isoleucine [periplasm] | several | - | WP_012422968.1 | -
L-leucine transport via diffusion (extracellular to periplasm) | L-Leucine [extracellular space] <=> L-Leucine [periplasm] | several | - | WP_012422968.1 | -
L-lysine transport via diffusion (extracellular to periplasm) | L-Lysine [extracellular space] <=> L-Lysine [periplasm] | several | - | WP_012422968.1 | -
Mannose 6-phosphate transport via diffusion (extracellular to periplasm) | D-Mannose 6-phosphate [extracellular space] <=> D-Mannose 6-phosphate [periplasm] | several | - | - | -
Methanol transport via diffusion (extracellular to periplasm) | Methanol [extracellular space] <=> Methanol [periplasm] | several | - | WP_012422968.1 | -
Magnesium (Mg+2) transport via diffusion (extracellular to periplasm) | Magnesium [extracellular space] <=> Magnesium [periplasm] | several | - | WP_012422968.1 | -
Manganese (Mn+2) transport via diffusion (extracellular to periplasm) | Mn2+ [extracellular space] <=> Mn2+ [periplasm] | several | - | WP_012422968.1 | -
Sodium transport via diffusion (extracellular to periplasm) | Sodium [extracellular space] <=> Sodium [periplasm] | several | - | WP_012422968.1 | -
Ammonia transport via diffusion (extracellular to periplasm) | Ammonium [extracellular space] <=> Ammonium [periplasm] | several | - | WP_012422968.1 (can also be spontaneous) | -
Nickel transport via diffusion (extracellular to periplasm) | Nickel [extracellular space] <=> Nickel [periplasm] | several | - | WP_012422968.1 | -
Nitrite transport via diffusion (extracellular to periplasm) | Nitrite [extracellular space] <=> Nitrite [periplasm] | several | - | WP_012422968.1 | -
Nitrate transport via diffusion (extracellular to periplasm) | Nitrate [extracellular space] <=> Nitrate [periplasm] | several | - | WP_012422968.1 | -
Phosphate transport via diffusion (extracellular to periplasm) | Phosphate [extracellular space] <=> Phosphate [periplasm] | several | - | WP_012422968.1 | -
Propionate transport via diffusion | Propionate (n-C3:0) [extracellular space] <=> Propionate (n-C3:0) [periplasm] | several | - | WP_012422968.1 | -
L-proline transport via diffusion (extracellular to periplasm) | L-Proline [extracellular space] <=> L-Proline [periplasm] | several | - | - | -
Pyruvate transport via diffusion (extracellular to periplasm) | Pyruvate [extracellular space] <=> Pyruvate [periplasm] | several | - | WP_012422968.1 | -
Ribose transport via diffusion (extracellular to periplasm) | D-Ribose [extracellular space] <=> D-Ribose [periplasm] | several | - | - | -
Sulfate transport via diffusion (extracellular to periplasm) | Sulfate [extracellular space] <=> Sulfate [periplasm] | several | - | WP_012422968.1 | -
Sucrose transport transport via diffusion (extracellular to periplasm) | Sucrose [extracellular space] <=> Sucrose [periplasm] | several | - | - | -
L-threonine transport via diffusion (extracellular to periplasm) | L-Threonine [extracellular space] <=> L-Threonine [periplasm] | several | - | - | -
Trehalose transport via diffusion (extracellular to periplasm) | Trehalose [extracellular space] <=> Trehalose [periplasm] | several | - | - | -
L-valine transport via diffusion (extracellular to periplasm) | L-Valine [extracellular space] <=> L-Valine [periplasm] | several | - | WP_012422968.1 | -
Zinc (Zn+2) transport via diffusion (extracellular to periplasm) | Zinc [extracellular space] <=> Zinc [periplasm] | several | - | WP_012422968.1 | -

Subsystem: Transport, Outer Membrane Porin